Cardiolipin Biosynthesis CL(i-14:0/i-14:0/i-24:0/a-25:0) (SMP0062602, PW063554)

Organism: Homo sapiens
Category: Disease

Description:
Cardiolipin (CL) is an important component of the inner mitochondrial membrane where it constitutes about 20% of the total lipid composition. It is essential for the optimal function of numerous enzymes that are involved in mitochondrial energy metabolism. (Wikipedia) Cardiolipin biosynthesis occurs mainly in the mitochondria, but there also exists an alternative synthesis route for CDP-diacylglycerol that takes place in the endoplasmic reticulum. This second route may supplement this pathway. All membrane-localized enzymes are coloured dark green in the image. First, dihydroxyacetone phosphate (or glycerone phosphate) from glycolysis is used by the cytosolic enzyme glycerol-3-phosphate dehydrogenase [NAD(+)] to synthesize sn-glycerol 3-phosphate. Second, the mitochondrial outer membrane enzyme glycerol-3-phosphate acyltransferase esterifies an acyl-group to the sn-1 position of sn-glycerol 3-phosphate to form 1-acyl-sn-glycerol 3-phosphate (lysophosphatidic acid or LPA). Third, the enzyme 1-acyl-sn-glycerol-3-phosphate acyltransferase converts LPA into phosphatidic acid (PA or 1,2-diacyl-sn-glycerol 3-phosphate) by esterifying an acyl-group to the sn-2 position of the glycerol backbone. PA is then transferred to the inner mitochondrial membrane to continue cardiolipin synthesis. Fourth, magnesium-dependent phosphatidate cytidylyltransferase catalyzes the conversion of PA into CDP-diacylglycerol. Fifth, CDP-diacylglycerol--glycerol-3-phosphate 3-phosphatidyltransferase synthesizes phosphatidylglycerophosphate (PGP). Sixth, phosphatidylglycerophosphatase and protein-tyrosine phosphatase dephosphorylates PGP to form phosphatidylglycerol (PG). Last, cardiolipin synthase catalyzes the synthesis of cardiolipin by transferring a phosphatidyl group from a second CDP-diacylglycerol to PG. It requires a divalent metal cation cofactor. Newly synthesized cardiolipins undergo remodeling, a process carried out by the enzyme tafazzin. A mutated tafazzin gene disrupts this post-synthetic remodeling and causes Barth syndrome (BTHS), an X-linked human disease (PMID: 16973164). BTHS patients seem to lack acyl specificity and consequently, many potential cardiolipin species can exist (PMID: 16226238).

Steps:
1. NADH + Dihydroxyacetone phosphate + Hydrogen Ion => NAD + Glycerol 3-phosphate; catalysed by Glycerol-3-phosphate dehydrogenase [NAD(+)], cytoplasmic (GPD1)
2. Isotetradecanoyl-CoA + Glycerol 3-phosphate => Coenzyme A + LPA(i-14:0/0:0); catalysed by Glycerol-3-phosphate acyltransferase 1, mitochondrial (GPAM)
3. LPA(i-14:0/0:0) + Isotetradecanoyl-CoA => Coenzyme A + PA(i-14:0/i-14:0); catalysed by 1-acyl-sn-glycerol-3-phosphate acyltransferase epsilon (AGPAT5)
4. PA(i-14:0/i-14:0) + Cytidine triphosphate => CDP-DG(i-14:0/i-14:0) + Pyrophosphate; catalysed by Phosphatidate cytidylyltransferase 2 (CDS2); EC 2.7.7.41
5. CDP-DG(i-14:0/i-14:0) + Glycerol 3-phosphate => Cytidine monophosphate + PGP(i-14:0/i-14:0); catalysed by CDP-diacylglycerol--glycerol-3-phosphate 3-phosphatidyltransferase, mitochondrial (PGS1); EC 2.7.8.5
6. PGP(i-14:0/i-14:0) + Water => PG(i-14:0/i-14:0) + Phosphate; catalysed by Phosphatidylglycerophosphatase and protein-tyrosine phosphatase 1 (PTPMT1)
7. PG(i-14:0/i-14:0) + CDP-DG(i-24:0/a-25:0) => Cytidine monophosphate + CL(i-14:0/i-14:0/i-24:0/a-25:0); catalysed by Cardiolipin synthase (CRLS1)

Linked pathways:
Glycolysis via Dihydroxyacetone phosphate

Proteins:
Phosphatidate cytidylyltransferase 2 (CDS2, O95674); Cardiolipin synthase (CRLS1, Q9UJA2); CDP-diacylglycerol--glycerol-3-phosphate 3-phosphatidyltransferase, mitochondrial (PGS1, Q32NB8); Glycerol-3-phosphate acyltransferase 1, mitochondrial (GPAM, Q9HCL2); Glycerol-3-phosphate dehydrogenase [NAD(+)], cytoplasmic (GPD1, P21695); Phosphatidylglycerophosphatase and protein-tyrosine phosphatase 1 (PTPMT1, Q8WUK0); 1-acyl-sn-glycerol-3-phosphate acyltransferase epsilon (AGPAT5, Q9NUQ2)

Metabolites:
CDP-DG(i-14:0/i-14:0); CDP-DG(i-24:0/a-25:0); CL(i-14:0/i-14:0/i-24:0/a-25:0); Coenzyme A; Cytidine monophosphate; Cytidine triphosphate; Dihydroxyacetone phosphate; Glycerol 3-phosphate; Hydrogen Ion; Isotetradecanoyl-CoA; LPA(i-14:0/0:0); NAD; NADH; PA(i-14:0/i-14:0); PG(i-14:0/i-14:0); PGP(i-14:0/i-14:0); Phosphate; Pyrophosphate; Water

References:
PMID 16678169, PMID 21173190, PMID 22409430, PMID 18238778, PMID 16460752, PMID 24549054, PMID 7772607, PMID 14702039, PMID 17974005